Carbohydrate Metabolism in an organism or community that the file does not name
Subsystem of SRR9205634.asm1 (Gibbons-Lab/2021_microbiome_course_data), a genome-scale metabolic model of an organism or community that the file does not name. It holds 3 reactions and 2 genes.
The model file names no subsystems; reactions are grouped by the subsystem or pathway that their identifiers have in BiGG, VMH, KEGG or MetaCyc, so a group may be only a fragment of its pathway.

1. Acetate CoA ligase AMP-forming
   Acetate + ATP => Acetyl adenylate + Diphosphate  (cytosol)
   Genes: k141_15_173

2. Acetyl adenylate CoA ligase AMP-forming
   Acetyl adenylate + CoA <=> Acetyl-CoA + AMP  (cytosol)
   Genes: k141_15_173

3. Aldose 1-epimerase, EC 5.1.3.3
   Alpha D-glucose <=> D-Glucose  (cytosol)
   Genes: k141_29_22
   MetaNetX MNXR137960